Microcystis_aeruginosa_TAIHU98_net_KBase_model (jackmeersman/ComputationalBiologyResearch): Glycerolipid metabolism
Organism: Microcystis aeruginosa TAIHU98
3 reactions and 4 genes.
The model file names no subsystems; reactions are grouped by the subsystem or pathway that their identifiers have in BiGG, VMH, KEGG or MetaCyc, so a group may be only a fragment of its pathway.

1. glycerol NAD 2 oxidoreductase (rxn00762_c0), EC 1.1.1.6
   NAD + Glycerol ⇌ NADH + H+ + Glycerone  (cytosol_0)
   Genes: ((kb|g.24499.CDS.5210)) or ((kb|g.24499.CDS.5210))

2. Glycerol:NAD+ oxidoreductase (rxn00763_c0), EC 1.1.1.-, 1.1.1.1, 1.1.1.21
   NAD + Glycerol ⇌ NADH + H+ + D-Glyceraldehyde  (cytosol_0)
   Genes: kb|g.24499.CDS.4230 or kb|g.24499.CDS.4231

3. D-Glyceraldehyde:NAD+ oxidoreductase (rxn01286_c0), EC 1.2.1.3
   H2O + NAD + D-Glyceraldehyde → NADH + 2 H+ + Glycerate  (cytosol_0)
   Genes: kb|g.24499.CDS.4954